One subsystem of Gut microbiome atlas model msp_1311, a genome-scale metabolic model of Methanosphaera stadtmanae (metagenomic species pangenome msp_1311): 8 reactions.
The model file names no subsystems; reactions are grouped by the subsystem or pathway that their identifiers have in BiGG, VMH, KEGG or MetaCyc, so a group may be only a fragment of its pathway.

1. Acetyl-CoA:acetyl-CoA C-acetyltransferase, EC 2.3.1.16, 2.3.1.9
   CoA + Acetoacetyl-CoA → 2 Acetyl-CoA  (cytosol)

2. Butanoyl-CoA:oxygen 2-oxidoreductase, EC 1.3.3.6, 1.3.99.2, 1.3.99.3, 1.3.99.-
   Crotonyl-CoA + FADH2 → FAD + Butyryl-CoA  (cytosol)

3. Palmitoyl-CoA:oxygen 2-oxidoreductase, EC 1.3.3.6, 1.3.99.3, 1.3.99.13, 1.3.99.-
   FADH2 + (2E)-Hexadecenoyl-CoA → FAD + Palmitoyl-CoA  (cytosol)

4. Octanoyl-CoA:oxygen 2-oxidoreductase, EC 1.3.3.6, 1.3.99.3, 1.3.99.13, 1.3.99.-
   FADH2 + (2E)-Octenoyl-CoA → FAD + Octanoyl-CoA  (cytosol)

5. Lauroyl-CoA:(acceptor) 2,3-oxidoreductase, EC 1.3.3.6, 1.3.99.3, 1.3.99.13, 1.3.99.-
   FADH2 + (2E)-Dodecenoyl-CoA → FAD + Lauroyl-CoA  (cytosol)

6. Tetradecanoyl-CoA:(acceptor) 2,3-oxidoreductase, EC 1.3.3.6, 1.3.99.3, 1.3.99.13, 1.3.99.-
   FADH2 + (2E)-Tetradecenoyl-CoA → FAD + Myristoyl-CoA  (cytosol)

7. Hexanoyl-CoA:(acceptor) 2,3-oxidoreductase, EC 1.3.3.6, 1.3.99.2, 1.3.99.3, 1.3.99.13, 1.3.99.-
   FADH2 + (2E)-Hexenoyl-CoA → FAD + Hexanoyl-CoA  (cytosol)

8. Decanoyl-CoA:(acceptor) 2,3-oxidoreductase, EC 1.3.3.6, 1.3.99.3, 1.3.99.13, 1.3.99.-
   FADH2 + (2E)-Decenoyl-CoA → FAD + Decanoyl-CoA  (cytosol)

Subsystem: Fatty Acid Degradation